A KEGG organism pathway
Organism: Leptospira interrogans serovar Lai IPAV (Prokaryotes > Bacteria > Spirochaetota > Leptospira)
Genes are placed on KEGG's reference pathway by orthology. The organism may not use every step.

Interactions and regulation (reference wiring, genes placed by orthology)
  beta-Lactam antibiotics inhibits mrcA, ftsI and the complex of acrB + LIF_A0778 [tolC] group (LIF_A0778 [tolC], LIF_A0891 [tolC], LIF_A2993 [tolC], LIF_A3136 [tolC]).

Genes
  bglX (LIF_A2098): glycosyl hydrolase [K01207; EC 3.2.1.52]
  acrB (LIF_A0453): cation/multidrug efflux pump [K18138]
  acrB (LIF_A3076): cation/multidrug efflux pump [K18138]
  acrB (LIF_A3135): cation/multidrug efflux pump [K18138]
  LIF_A0778: TolC-like outer membrane efflux protein [K12340]
  LIF_A0891: cytoplasmic membrane protein [K12340]
  LIF_A2993: TolC-like outer membrane protein [K12340]
  LIF_A3136: TolC family protein [K12340]
  mrcA (LIF_A0818): membrane carboxypeptidase/penicillin-binding protein [K05366; EC 2.4.99.28, 3.4.16.4]
  mrcA (LIF_A0845): membrane carboxypeptidase/penicillin-binding protein [K05366; EC 2.4.99.28, 3.4.16.4]
  mrcA (LIF_A0990): membrane carboxypeptidase/penicillin-binding protein [K05366; EC 2.4.99.28, 3.4.16.4]
  ftsI (LIF_A2249): transpeptidase/penicillin binding protein [K05515; EC 3.4.16.4]

The pathway described above: beta-Lactam resistance - Leptospira interrogans serovar Lai IPAV
KEGG pathway lie01501
Class: Human Diseases > Drug resistance: antimicrobial
